Carotenoid biosynthesis in an organism or community that the file does not name
Subsystem of iMK_draft04 (jdtibochab/sensitivityAnalysis), a genome-scale metabolic model of an organism or community that the file does not name. It holds 19 reactions and 22 genes.
The model file names no subsystems; reactions are grouped by the subsystem or pathway that their identifiers have in BiGG, VMH, KEGG or MetaCyc, so a group may be only a fragment of its pathway.

1. Lycopene cyclase (gamma-carotene producing), EC 5.5.1.19
   Gamma-Carotene <-> Lycopene  (chloroplast)
   Genes: CylT003088-RA
   Note: Reaction included by getModelFromHomology

2. Neurosporene oxidoreductase
   2 H2O + Lycopene + Plastoquinone <-> Neurosporene + O2 + Plastoquinol  (chloroplast)
   Genes: CylT015509-RA
   Note: Reaction included by getModelFromHomology

3. Zeta-carotene desaturase
   2 H2O + Neurosporene + Plastoquinone <-> O2 + Plastoquinol + Zeta-Carotene  (chloroplast)
   Genes: CylT015509-RA
   Note: Reaction included by getModelFromHomology

4. Phytoene desaturase (1)
   All-trans-Phytoene + Plastoquinone <-> All-trans-Phytofluene + Plastoquinol  (chloroplast)
   Genes: CylT016757-RA or CylT025471-RA or CylT028805-RA
   Note: Reaction included by getModelFromHomology

5. Phytoene desaturase (2)
   All-trans-Phytofluene + Plastoquinone <-> Plastoquinol + Zeta-Carotene  (chloroplast)
   Genes: CylT016757-RA or CylT025471-RA or CylT028805-RA
   Note: Reaction included by getModelFromHomology

6. Phytoene synthase
   2 Geranylgeranyl diphosphate C20H33O7P2 -> All-trans-Phytoene + 2 Diphosphate  (chloroplast)
   Genes: CylT001019-RA
   Note: Reaction included by getModelFromHomology

7. Phytoene:plastoquinone oxidoreductase
   All-trans-Phytoene + 2 Plastoquinone -> 9,15,9-tricis-zeta-Carotene + 2 Plastoquinol  (chloroplast)
   Genes: CylT016757-RA or CylT025471-RA or CylT028805-RA
   Note: Reaction included by getModelFromHomology

8. Zeta-carotene isomerase
   9,15,9-tricis-zeta-Carotene -> 9,9-dicis-zeta-Carotene  (chloroplast)
   Genes: CylT005507-RA or CylT028224-RA
   Note: Reaction included by getModelFromHomology

9. Zeta-carotene desaturase
   9,9-dicis-zeta-Carotene + 2 Plastoquinone -> 7,9,7,9-tetracis-Lycopene + 2 Plastoquinol  (chloroplast)
   Genes: CylT015509-RA
   Note: Reaction included by getModelFromHomology

10. Prolycopene isomerase
   7,9,7,9-tetracis-Lycopene -> Lycopene  (chloroplast)
   Genes: CylT003503-RA or CylT003691-RA or CylT005895-RA or CylT008309-RA or CylT019439-RA
   Note: Reaction included by getModelFromHomology

11. 4-step phytoene desaturase
   All-trans-Phytoene + 4 Plastoquinone -> Lycopene + 4 Plastoquinol  (chloroplast)
   Genes: CylT009170-RA
   Note: Reaction included by getModelFromHomology

12. Lycopene cyclase (beta-carotene producing)
   Gamma-Carotene -> Beta-Carotene  (chloroplast)
   Genes: CylT003088-RA
   Note: Reaction included by getModelFromHomology

13. Beta-carotene, NADH:oxygen 3-oxidoreductase (zeaxanthin forming)
   Beta-Carotene + 2 H+ + 2 NADH + 2 O2 -> 2 H2O + 2 NAD+ + Zeaxanthin  (chloroplast)
   Genes: CylT015891-RA or CylT029416-RA
   Note: Reaction included by getModelFromHomology

14. Zeaxanthin epoxidase (NADPH)
   H+ + NADPH + O2 + Zeaxanthin -> Antheraxanthin + H2O + NADP+  (chloroplast)
   Genes: CylT003575-RA or CylT006347-RA or CylT008226-RA
   Note: Reaction included by getModelFromHomology

15. Antheraxanthin epoxidase (NADPH)
   Antheraxanthin + H+ + NADPH + O2 -> H2O + NADP+ + Violaxanthin  (chloroplast)
   Genes: CylT003575-RA or CylT006347-RA or CylT008226-RA
   Note: Reaction included by getModelFromHomology

16. Violaxanthin de-epoxidase
   H+ [thylakoid] + L-Ascorbate [thylakoid] + Violaxanthin [chloroplast] -> Antheraxanthin [chloroplast] + Dehydroascorbate [thylakoid] + H2O [thylakoid]
   Genes: CylT003578-RA or CylT014185-RA or CylT016469-RA
   Note: Reaction included by getModelFromHomology

17. Antheraxanthin de-epoxidase
   Antheraxanthin [chloroplast] + H+ [thylakoid] + L-Ascorbate [thylakoid] -> Dehydroascorbate [thylakoid] + H2O [thylakoid] + Zeaxanthin [chloroplast]
   Genes: CylT003578-RA or CylT014185-RA or CylT016469-RA
   Note: Reaction included by getModelFromHomology

18. Diadinoxanthin de-epoxidase
   Diadinoxanthin [chloroplast] + H+ [thylakoid] + L-Ascorbate [thylakoid] -> Dehydroascorbate [thylakoid] + H2O [thylakoid] + N-octadecanoylsphinganine [chloroplast]
   Genes: CylT003578-RA or CylT014185-RA or CylT016469-RA
   Note: Reaction included by getModelFromHomology

19. Diatoxanthin epoxidase (NADPH)
   H+ + N-octadecanoylsphinganine + NADPH + O2 -> Diadinoxanthin + H2O + NADP+  (chloroplast)
   Genes: CylT003575-RA or CylT006347-RA or CylT008226-RA
   Note: Reaction included by getModelFromHomology